One subsystem of model (BioSystemsUM/merlinv4_paper), a genome-scale metabolic model of Toxoplasma gondii ME49: 8 reactions and 6 genes.
The model file names no subsystems; reactions are grouped by the subsystem or pathway that their identifiers have in BiGG, VMH, KEGG or MetaCyc, so a group may be only a fragment of its pathway.

reaction | equation | compartment | EC | gene rule | PMID
Alpha-D-Ribose1-phosphate<=>Alpha-D-Ribose5-phosphate | Alpha-D-Ribose 1-phosphate_C5H9O8P <=> Alpha-D-Ribose 5-phosphate_C5H9O8P | 4 | 5.4.2.7, 5.4.2.2 | GPM2 | -
2-Deoxy-D-ribose5-phosphate<=>Acetaldehyde+Glyceraldehyde3-phosphate | 2-Deoxy-D-ribose 5-phosphate_C5H9O7P <=> Glyceraldehyde 3-phosphate_C3H5O6P + Acetaldehyde_C2H4O | 4 | 4.1.2.4 | TGME49_270650 | -
D-Mannose1-phosphate<=>D-Mannose6-phosphate | D-Mannose 1-phosphate_C6H11O9P <=> D-Mannose 6-phosphate_C6H11O9P | 4 | 5.4.2.8 | TGME49_239710 | -
D-Mannose6-phosphate<=>D-Fructose6-phosphate | D-Mannose 6-phosphate_C6H11O9P <=> D-Fructose 6-phosphate_C6H11O9P | 4 | 5.3.1.8 | TGME49_260140 | -
D-Fructose6-phosphate+H2OH2O=>D-Fructose+Phosphate | H2O H2O_H2O + D-Fructose 6-phosphate_C6H11O9P => Phosphate_HO4P + D-Fructose_C6H12O6 | 4 | - | TGME49_209870 | -
D-Fructose+ATPC10H12N5O13P3=>D-Fructose6-phosphate+H++ADPC10H12N5O10P2 | ATP C10H12N5O13P3_C10H12N5O13P3 + D-Fructose_C6H12O6 => ADP C10H12N5O10P2_C10H12N5O10P2 + D-Fructose 6-phosphate_C6H11O9P + H+_H | 4 | 2.7.1.1, 2.7.1.4 | TGME49_265450 | -
D-Glucose1-phosphate<=>D-Glucose6-phosphate | D-Glucose 1-phosphate_C6H11O9P <=> D-Glucose 6-phosphate_C6H11O9P | 4 | 5.4.2.8, 5.4.2.2, 5.4.2.5 | GPM2 | -
D-Mannose+ATPC10H12N5O13P3=>H++D-Mannose6-phosphate+ADPC10H12N5O10P2 | ATP C10H12N5O13P3_C10H12N5O13P3 + D-Mannose_C6H12O6 => D-Mannose 6-phosphate_C6H11O9P + ADP C10H12N5O10P2_C10H12N5O10P2 + H+_H | 4 | 2.7.1.1, 2.7.1.7 | TGME49_265450 | -

Genes: GPM2, TGME49_209870, TGME49_260140, TGME49_270650, TGME49_239710, TGME49_265450

Subsystem: Alternate Carbon Metabolism